m9-EX_T4hcinnm_e:4.04Context_Model (extrevaro/e-merlin): Alternate Carbon and Nitrogen source, Dipeptide Metabolism
Organism: Pseudomonas putida KT2440
18 reactions and 4 genes.
The model file names no subsystems; reactions are grouped by the subsystem or pathway that their identifiers have in BiGG, VMH, KEGG or MetaCyc, so a group may be only a fragment of its pathway.

- L alaninylhistidine + H2O => L-Alanine + L-Histidine in the cytosol. Aminopeptidase  Ala His, encoded by PP_0980 or PP_2017.
- L alaninylleucine + H2O => L-Alanine + L-Leucine in the cytosol. Aminopeptidase  Ala Leu, encoded by PP_0980 or PP_2017.
- L alaninylthreonine + H2O => L-Alanine + L-Threonine in the cytosol. Aminopeptidase  Ala Thr, encoded by PP_0980 or PP_2017.
- L alaninyltryptophan + H2O => L-Alanine + L-Tryptophan in the cytosol. Aminopeptidase  Ala Trp, encoded by PP_0980 or PP_2017.
- Glycylglycine C4H8N2O3 + H2O => 2 Glycine in the cytosol. Hydrolysis of glycylycine for uptake, encoded by PP_0980 or PP_2017.
- L glycinylglutamine + H2O => L-Glutamine + Glycine in the cytosol. Aminopeptidase  Gly Gln, encoded by PP_0980 or PP_2017.
- L glycinylglutamate + H2O => L-Glutamate + Glycine in the cytosol. Aminopeptidase  Gly Glu, encoded by PP_0980 or PP_2017.
- L Glycinylmethionine + H2O => Glycine + L-Methionine in the cytosol. Aminopeptidase  Gly Met, encoded by PP_0980 or PP_2017.
- Glycylphenylalanine + H2O => Glycine + L-Phenylalanine in the cytosol. Hydrolysis of glycylphenylalanine (EC 3.4.11.2, 3.4.13), encoded by PP_0980 or PP_2017.
- L glycinylserine + H2O => Glycine + L-Serine in the cytosol. Aminopeptidase  Gly Ser, encoded by PP_0980 or PP_2017.
- H2O + L histidinylglycine => Glycine + L-Histidine in the cytosol. Aminopeptidase  His Gly, encoded by PP_0980 or PP_2017.
- H2O + L histidinylhistidine => 2 L-Histidine in the cytosol. Aminopeptidase  His His, encoded by PP_0980 or PP_2017.
- H2O + Leucylleucine => 2 L-Leucine in the cytosol. Hydrolysis of Leucylleucine in the small intestine for cellular uptake (EC 3.4.13), encoded by PP_0980 or PP_2017.
- Beta Alaninamide + H2O => Beta-Alanine + Ammonium in the cytosol. Beta Alaninamide amidohydrolase, encoded by PP_3844 or PP_3846.
- Beta alanylL alanine + H2O => D-Alanine + L-Alanine in the cytosol. Beta alanine L alanine dipeptidase, encoded by PP_3844.
- Beta alanyl beta alanine + H2O => 2 D-Alanine in the cytosol. Beta alanine beta alanine dipeptidase, encoded by PP_3844.
- Beta alanylL glycine + H2O => D-Alanine + Glycine in the cytosol. Beta alanine L glycine dipeptidase, encoded by PP_3844.
- Beta alanylL leucine + H2O => D-Alanine + L-Leucine in the cytosol. Beta alanine L leucine dipeptidase, encoded by PP_3844.

Genes: PP_0980, PP_2017, PP_3844, PP_3846